One subsystem of 939_or_mb1_mdr_rdr_dp_mb2_lib_bz_fix (JorgeAEP/JorgeEspejel_MasterThesis), a genome-scale metabolic model of an organism or community that the file does not name: 4 reactions and 2 genes.
The model file names no subsystems; reactions are grouped by the subsystem or pathway that their identifiers have in BiGG, VMH, KEGG or MetaCyc, so a group may be only a fragment of its pathway.

1. Cadmium  Cd2  transport out via proton antiport  cytosolexternal
   Cadmium [cytosol] + H+ [periplasm] => Cadmium [extracellular space] + H+ [cytosol]
   Genes: GFFONJ_02383 and GFFONJ_02384

2. Cadmium  Cd2  transport out via proton antiport  periplasmexternal
   Cadmium [periplasm] + H+ [periplasm] => Cadmium [extracellular space] + H+ [cytosol]
   Genes: GFFONJ_02383 and GFFONJ_02384

3. Zinc  Zn2  transport out via proton antiport  cytosolexternal
   H+ [periplasm] + Zinc [cytosol] => H+ [cytosol] + Zinc [extracellular space]
   Genes: GFFONJ_02384 or (GFFONJ_02383 and GFFONJ_02384)

4. Zinc  Zn2  transport out via proton antiport  periplasmexternal
   H+ [periplasm] + Zinc [periplasm] => H+ [cytosol] + Zinc [extracellular space]
   Genes: GFFONJ_02384 or (GFFONJ_02383 and GFFONJ_02384)

Subsystem: Heavy Metal Tolerance